KBase model GCF_000091325.1: genome-scale metabolic model of Shewanella violacea DSS12

The model has 1182 reactions, 1048 metabolites and 794 genes. Metabolites by compartment: cytosol 978, extracellular space 70.
The model file names no subsystems; reactions are grouped by the subsystem or pathway that their identifiers have in BiGG, VMH, KEGG or MetaCyc, so a group may be only a fragment of its pathway.

Subsystems (reactions, genes):
- Reactions with no subsystem: 201, 197
- Glycerophospholipid metabolism: 105, 22
- Exchange and demand reactions: 73, 0
- Purine metabolism: 62, 42
- Pyrimidine metabolism: 59, 46
- Transport: 40, 49
- Arginine and proline metabolism: 28, 23
- Porphyrin and chlorophyll metabolism: 27, 23
- Transport, Inner Membrane: 25, 19
- Glycine, serine and threonine metabolism: 24, 27
- Valine, leucine and isoleucine degradation: 23, 27
- Fatty acid biosynthesis: 21, 17
- Glycolysis / Gluconeogenesis: 19, 26
- Phenylalanine, tyrosine and tryptophan biosynthesis: 19, 17
- Cysteine and methionine metabolism: 18, 17
- Fatty acid elongation: 18, 11
- Ubiquinone and other terpenoid-quinone biosynthesis: 18, 18
- Lipopolysaccharide biosynthesis: 18, 14
- Pentose phosphate pathway: 16, 15
- Oxidative Phosphorylation: 15, 25
- Histidine metabolism: 15, 14
- Alanine, aspartate and glutamate metabolism: 15, 19
- Folate biosynthesis: 13, 14
- Citrate cycle (TCA cycle): 12, 12
- Pantothenate and CoA biosynthesis: 12, 10
- Terpenoid backbone biosynthesis: 12, 8
- Pyruvate metabolism: 12, 15
- Nicotinate and nicotinamide metabolism: 11, 12
- Propanoate metabolism: 11, 9
- Amino sugar and nucleotide sugar metabolism: 11, 14
- Valine, leucine and isoleucine biosynthesis: 10, 8
- Lysine biosynthesis: 10, 7
- Lipopolysaccharide Biosynthesis / Recycling: 10, 0
- Vitamin B6 metabolism: 9, 9
- Riboflavin metabolism: 9, 9
- Glyoxylate and dicarboxylate metabolism: 9, 9
- Inorganic Ion Transport and Metabolism: 8, 10
- One carbon pool by folate: 8, 6
- Peptidoglycan biosynthesis: 7, 4
- Fatty Acid Degradation: 7, 15
- Glutathione metabolism: 6, 15
- Cofactor and Prosthetic Group Biosynthesis: 6, 8
- Starch and sucrose metabolism: 6, 3
- Phenylalanine metabolism: 6, 10
- Fructose and mannose metabolism: 5, 9
- Streptomycin biosynthesis: 5, 7
- beta-Alanine metabolism: 5, 10
- Thiamine metabolism: 5, 3
- Nitrogen metabolism: 5, 6
- Sulfur metabolism: 4, 4
- Transport, Vacuolar: 3, 4
- Carbon fixation in photosynthetic organisms: 3, 3
- Galactose metabolism: 3, 4
- Butanoate metabolism: 3, 9
- D-Glutamine and D-glutamate metabolism: 3, 3
- Biotin metabolism: 3, 3
- Glycerolipid metabolism: 3, 6
- Cysteine Metabolism: 2, 4
- glycerol-3-phosphate to cytochrome bo oxidase electron transfer: 2, 1
- Alternate Carbon Metabolism: 2, 2
- Taurine and hypotaurine metabolism: 2, 2
- Inositol phosphate metabolism: 2, 1
- Methane metabolism: 2, 2
- Pentose and glucuronate interconversions: 2, 3
- superpathway of chorismate metabolism: 2, 1
- Lysine degradation: 2, 3
- Citric Acid Cycle: 2, 4
- Lipid A-core biosynthesis (E. coli K-12): 2, 2
- adenosylcobalamin biosynthesis II (aerobic): 2, 3
- D-Alanine metabolism: 2, 1
- aerobic respiration I (cytochrome c): 2, 5
- Synthesis and degradation of ketone bodies: 2, 3
- long-chain fatty acid activation: 2, 7
- S-adenosyl-L-methionine cycle I: 1, 1
- superpathway of (Kdo)2-lipid A biosynthesis: 1, 1
- Tryptophan metabolism: 1, 1
- Purine and Pyrimidine Biosynthesis: 1, 2
- Cyanoamino acid metabolism: 1, 1
- Teichoic acid biosynthesis: 1, 1
- superpathway of phospholipid biosynthesis I (bacteria): 1, 3
- Peptidoglycan Metabolism: 1, 1
- superoxide radicals degradation: 1, 1
- Oxidoreduction of electron transfer metabolites: 1, 12
- rubber biosynthesis: 1, 1
- Lipids: 1, 3
- heterolactic fermentation: 1, 1
- ATP biosynthesis: 1, 5
- superpathway of methylglyoxal degradation: 1, 1
- ophiobolin F biosynthesis: 1, 1
- Quinone Biosynthesis: 1, 1
- Selenocompound metabolism: 1, 1
- pyruvate fermentation to hexanol (engineered): 1, 3
- Methionine and cysteine metabolism: 1, 1
- L-valine degradation I: 1, 1
- Valine, leucine, and isoleucine metabolism: 1, 4
- Carbon fixation pathways in prokaryotes: 1, 4
- superpathway of cytosolic glycolysis (plants), pyruvate dehydrogenase and TCA cycle: 1, 2
- Channel-type facilitator: 1, 5
- Nucleotide Metabolism: 1, 1
- Aminobenzoate degradation: 1, 4
- superpathway of histidine, purine, and pyrimidine biosynthesis: 1, 2
- Transport, Outer Membrane Porin: 1, 2
- Respiration: 1, 1
- Benzoate degradation: 1, 1
- pentose phosphate pathway (oxidative branch) I: 1, 1
- Fatty acid activation: 1, 7
- Transport, extracellular: 1, 0
- Fatty acid synthesis: 1, 0
- L-lysine biosynthesis I: 1, 0

Biomass reaction GramNegativeBiomass auto biomass: 35.5403 H2O + 40.1102 ATP + 0.00309647 NAD + 0.00309647 NADP + 0.00309647 CoA + 0.00309647 FAD + 0.00309647 Pyridoxal phosphate + 0.00309647 S-Adenosyl-L-methionine + 0.219088 L-Glutamate + 0.00309647 Heme + 0.00309647 Mn2+ + 0.50987 Glycine + 0.00309647 Zn2+ + 0.427934 L-Alanine + 0.135407 GTP + 0.285438 L-Lysine + 0.200831 L-Aspartate + 0.00309647 GSH + 0.00309647 Sulfate + 0.246697 L-Arginine + 0.0841036 CTP + 0.219088 L-Glutamine + 0.179456 L-Serine + 0.00309647 TPP + 0.00309647 Cu2+ + 0.127801 L-Methionine + 0.0908319 UTP + 0.00309647 Ca2+ + 0.0472019 L-Tryptophan + 0.154519 L-Phenylalanine + 0.120677 L-Tyrosine + 0.0761465 L-Cysteine + 0.00309647 Tetrahydrofolate + 0.00309647 Cl- + 0.375389 L-Leucine + 0.0177198 dATP + 0.00309647 Putrescine + 0.0792636 L-Histidine + 0.184355 L-Proline + 0.200831 L-Asparagine + 0.00309647 Co2+ + 0.352233 L-Valine + 0.211073 L-Threonine + 0.00309647 Calomide + 0.00309647 10-Formyltetrahydrofolate + 0.00309647 K+ + 0.00309647 Riboflavin + 0.0143233 dGTP + 0.00309647 Mg + 0.00309647 Spermidine + 0.241799 L-Isoleucine + 0.00309647 5-Methyltetrahydrofolate + 0.0143233 dCTP + 0.0177198 TTP + 0.00309647 Siroheme + 0.0250106 Bactoprenyl diphosphate + 0.00309647 Fe2+ + 0.00309647 fe3 + 0.00309647 ACP + 0.00309647 2-Demethylmenaquinone 8 + 0.0250106 core oligosaccharide lipid A + 0.00309647 Menaquinone 8 + 0.010648 phosphatidylethanolamine dioctadecanoyl + 0.010648 Phosphatidylglycerol dioctadecanoyl + 0.00309647 Ubiquinone-8 + 0.0250106 Peptidoglycan polymer (n subunits) + 0.010648 Diisoheptadecanoylphosphatidylethanolamine + 0.010648 Dianteisoheptadecanoylphosphatidylethanolamine + 0.010648 Diisoheptadecanoylphosphatidylglycerol + 0.010648 Dianteisoheptadecanoylphosphatidylglycerol + 0.010648 Stearoylcardiolipin (B. subtilis) + 0.010648 Isoheptadecanoylcardiolipin (B. subtilis) + 0.010648 Anteisoheptadecanoylcardiolipin (B. subtilis) + Protein biosynthesis + DNA replication + RNA transcription => 40 ADP + 39.9969 Phosphate + 0.484604 PPi + 40 H+ + 0.00309647 Dimethylbenzimidazole + 0.00309647 Cobinamide + Biomass + 0.00309647 apo-ACP + 0.0250106 Peptidoglycan polymer (n-1 subunits)